Peptidoglycan biosynthesis in Arthrobacter sp. 'calajunan'
Subsystem of KBase model GCF_001281115.1, a genome-scale metabolic model of Arthrobacter sp. 'calajunan'. It holds 7 reactions and 5 genes.
The model file names no subsystems; reactions are grouped by the subsystem or pathway that their identifiers have in BiGG, VMH, KEGG or MetaCyc, so a group may be only a fragment of its pathway.

1. Undecaprenyl-diphosphate phosphohydrolase (rxn03901_c0), EC 3.6.1.27
   H2O + Bactoprenyl diphosphate → Phosphate + 2 H+ + Undecaprenylphosphate  (cytosol)
   Genes: AFL94_RS08160

2. UDPMurAc(oyl-L-Ala-D-gamma-Glu-L-Lys-D-Ala-D-Ala):undecaprenyl-phosphate phospho-N-acetylmuramoyl-pentapeptide-transferase (rxn03903_c0), EC 2.7.8.13
   Undecaprenylphosphate + UDPMurAc(oyl-L-Ala-D-gamma-Glu-L-Lys-D-Ala-D-Ala) ⇌ UMP + MurAc(oyl-L-Ala-D-gamma-Glu-L-Lys-D-Ala-D-Ala)-diphospho- undecaprenol  (cytosol)
   Genes: AFL94_RS10865

3. UDP-N-acetylmuramoyl-L-alanyl-gamma-D-glutamyl-meso-2,6-diaminopimeloyl-D-alanyl-D-alanine:undecaprenyl-phosphate phospho-N-acetylmuramoyl-pentapeptide-transferase (rxn03904_c0), EC 2.7.8.13
   Undecaprenylphosphate + UDP-N-acetylmuramoyl-L-alanyl-D-glutamyl-6-carboxy-L-lysyl-D-alanyl- D-alanine ⇌ UMP + Undecaprenyl-diphospho-N-acetylmuramoyl-L-alanyl-D-glutamyl-meso-2-6-diaminopimeloyl-D-alanyl-D-alanine  (cytosol)
   Genes: AFL94_RS10865

4. UDP-N-acetyl-D-glucosamine:undecaprenyl-diphospho-N-acetylmuramoyl-L-alanyl-gamma-D-glutamyl-meso-2,6-diaminopimeloyl-D-alanyl-D-alanine 4-beta-N-acetylglucosaminlytransferase (rxn03408_c0), EC 2.4.1.227
   UDP-N-acetylglucosamine + Undecaprenyl-diphospho-N-acetylmuramoyl-L-alanyl-D-glutamyl-meso-2-6-diaminopimeloyl-D-alanyl-D-alanine ⇌ UDP + Undecaprenyl-diphospho-N-acetylmuramoyl--N-acetylglucosamine-L-ala-D-glu-meso-2-6-diaminopimeloyl-D-ala-D-ala  (cytosol)
   Genes: AFL94_RS10850

5. Undecaprenyl-diphospho-N-acetylmuramoyl-(N-acetylglucosamine)- (rxn03409_c0), EC 6.3.1.2
   ATP + NH3 + Undecaprenyl-diphospho-N-acetylmuramoyl--N-acetylglucosamine-L-ala-D-glu-meso-2-6-diaminopimeloyl-D-ala-D-ala → ADP + Phosphate + H+ + Undecaprenyl-diphospho-N-acetylmuramoyl-(N-acetylglucosamine)-L-alanyl-D-glutaminyl-meso-2,6-diaminopimeloyl-D-alanyl-D-alanine  (cytosol)
   Genes: AFL94_RS10770 and AFL94_RS10745

6. UDP-N-acetyl-D-glucosamine:N-acetyl-alpha-D-muramyl(oyl-L-Ala-gamma-D-Glu-L-Lys-D-Ala-D-Ala)-diphosphoundecaprenol 4-beta-N-acetylglucosaminlytransferase (rxn03933_c0), EC 2.4.1.227
   UDP-N-acetylglucosamine + MurAc(oyl-L-Ala-D-gamma-Glu-L-Lys-D-Ala-D-Ala)-diphospho- undecaprenol ⇌ UDP + Undecaprenyl-diphospho-N-acetylmuramoyl-(N-acetylglucosamine)-L-alanyl-gamma-D-glutamyl-L-lysyl-D-alanyl-D-alanine  (cytosol)
   Genes: AFL94_RS10850

7. Undecaprenyl-diphospho-N-acetylmuramoyl-(N-acetylglucosamine)-L-alanyl-gamma-D-glutamyl-L-lysyl-D-alanyl-D-alanine:ammonia ligase (ADP-forming) (rxn03407_c0), EC 6.3.5.-
   ATP + NH3 + Undecaprenyl-diphospho-N-acetylmuramoyl-(N-acetylglucosamine)-L-alanyl-gamma-D-glutamyl-L-lysyl-D-alanyl-D-alanine → ADP + Phosphate + H+ + Undecaprenyl-diphospho-N-acetylmuramoyl-(N-acetylglucosamine)-L-alanyl-D-isoglutaminyl-L-lysyl-D-alanyl-D-alanine  (cytosol)
   Genes: AFL94_RS10770 and AFL94_RS10745

Genes: AFL94_RS10850, AFL94_RS10865, AFL94_RS10770, AFL94_RS10745, AFL94_RS08160